One subsystem of Clostridiales sp. 1_7_47FAA (cgj-tang/MAMBO_MCMC_run), a genome-scale metabolic model of unclassified Eubacteriales: 3 reactions and 5 genes.
The model file names no subsystems; reactions are grouped by the subsystem or pathway that their identifiers have in BiGG, VMH, KEGG or MetaCyc, so a group may be only a fragment of its pathway.

1. D-arabino-3-Hexulose 6-phosphate formaldehyde-lyase, EC 4.1.2.43
   formaldehyde + D-ribulose 5-phosphate(2-) <-> D-arabino-6-Phospho-hex-3-ulose  (cytosol)
   Genes: 0000000.0.peg.4106 [g49] or 0000000.0.peg.5791 [g50]

2. 6-phospho-3-hexuloisomerase, EC 5.3.1.27
   D-arabino-6-Phospho-hex-3-ulose <-> D-Fructose 6-phosphate  (cytosol)
   Genes: 0000000.0.peg.5792 [g38]

3. formate dehydrogenase, EC 1.2.1.2
   Formate + NAD+ -> CO2 + NADH  (cytosol)
   Genes: 0000000.0.peg.1621 [g531] or 0000000.0.peg.3270 [g532]

Subsystem: Methane metabolism